A KEGG organism pathway
Organism: Chryseotalea sp. WA131a (Prokaryotes > Bacteria > Bacteroidota > Chryseotalea)
Genes are placed on KEGG's reference pathway by orthology. The organism may not use every step.
Only part of this genome's gene assignments is listed here.

Reaction sequence 1 (genes listed for only part of it)
Step 1: 5-Phospho-alpha-D-ribose 1-diphosphate <=> 1-(5-Phospho-D-ribosyl)-ATP. Reaction R01071.
Step 2: 1-(5-Phospho-D-ribosyl)-ATP <=> Phosphoribosyl-AMP. Reaction R04035.
Step 3: Phosphoribosyl-AMP <=> 5-(5-Phospho-D-ribosylaminoformimino)-1-(5-phosphoribosyl)-imidazole-4-carboxamide. Reaction R04037.
Step 4: 5-(5-Phospho-D-ribosylaminoformimino)-1-(5-phosphoribosyl)-imidazole-4-carboxamide <=> N-(5'-Phospho-D-1'-ribulosylformimino)-5-amino-1-(5''-phospho-D-ribosyl)-4-imidazolecarboxamide. Reaction R04640.
Step 5: N-(5'-Phospho-D-1'-ribulosylformimino)-5-amino-1-(5''-phospho-D-ribosyl)-4-imidazolecarboxamide <=> D-erythro-1-(Imidazol-4-yl)glycerol 3-phosphate. N-(5'-Phospho-D-1'-ribulosylformimino)-5-amino-1-(5''-phospho-D-ribosyl)-4-imidazolecarboxamide + L-Glutamine <=> D-erythro-1-(Imidazol-4-yl)glycerol 3-phosphate + 1-(5'-Phosphoribosyl)-5-amino-4-imidazolecarboxamide + L-Glutamate (R04558, EC 4.3.2.10). Catalysed by imidazole glycerol-phosphate synthase subunit HisF: hisF (KA713_05920); imidazole glycerol-phosphate synthase subunit HisH: hisH (KA713_05910).
Step 6: D-erythro-1-(Imidazol-4-yl)glycerol 3-phosphate <=> 3-(Imidazol-4-yl)-2-oxopropyl phosphate. D-erythro-1-(Imidazol-4-yl)glycerol 3-phosphate <=> 3-(Imidazol-4-yl)-2-oxopropyl phosphate + H2O (R03457, EC 4.2.1.19). Catalysed by imidazoleglycerol-phosphate dehydratase / histidinol-phosphatase: hisB (KA713_05905).
Step 7: 3-(Imidazol-4-yl)-2-oxopropyl phosphate <=> L-Histidinol phosphate. L-Histidinol phosphate + 2-Oxoglutarate <=> 3-(Imidazol-4-yl)-2-oxopropyl phosphate + L-Glutamate (R03243, EC 2.6.1.9). Catalysed by histidinol-phosphate aminotransferase: hisC (KA713_05900).
Step 8: L-Histidinol phosphate <=> L-Histidinol. L-Histidinol phosphate + H2O <=> L-Histidinol + Orthophosphate (R03013, EC 3.1.3.15). Catalysed by imidazoleglycerol-phosphate dehydratase / histidinol-phosphatase: hisB.
Step 9: L-Histidinol <=> L-Histidinal. L-Histidinol + NAD+ <=> L-Histidinal + NADH + H+ (R03012, EC 1.1.1.23). Catalysed by histidinol dehydrogenase: hisD (KA713_05895).
Step 10: L-Histidinal <=> L-Histidine. L-Histidinal + H2O + NAD+ <=> L-Histidine + NADH + H+ (R01163, EC 1.1.1.23). Catalysed by histidinol dehydrogenase: hisD.

Reaction sequence 2 (genes listed for only part of it)
Step 1: 3-Methyl-2-oxobutanoic acid + Acetyl-CoA <=> alpha-Isopropylmalate. Reaction R01213.
Step 2: alpha-Isopropylmalate <=> (2R,3S)-3-Isopropylmalate. alpha-Isopropylmalate <=> 2-Isopropylmaleate + H2O (R03968, EC 4.2.1.33). Catalysed by 3-isopropylmalate/(R)-2-methylmalate dehydratase large subunit: leuC (KA713_18750); 3-isopropylmalate/(R)-2-methylmalate dehydratase small subunit: leuD (KA713_18745). Then: (2R,3S)-3-Isopropylmalate <=> 2-Isopropylmaleate + H2O (R04001, EC 4.2.1.33). Catalysed by 3-isopropylmalate/(R)-2-methylmalate dehydratase large subunit: leuC; 3-isopropylmalate/(R)-2-methylmalate dehydratase small subunit: leuD.
Step 3: (2R,3S)-3-Isopropylmalate => 4-Methyl-2-oxopentanoate. (2R,3S)-3-Isopropylmalate + NAD+ <=> (2S)-2-Isopropyl-3-oxosuccinate + NADH + H+ (R04426, EC 1.1.1.85). Catalysed by 3-isopropylmalate dehydrogenase: leuB (KA713_18740). Then: 4-Methyl-2-oxopentanoate + CO2 <=> (2S)-2-Isopropyl-3-oxosuccinate (R01652). Non-enzymatic.

Reaction sequence 3 (genes listed for only part of it)
Step 1: D-Glucose 1-phosphate <=> dTDP-glucose. dTTP + D-Glucose 1-phosphate <=> Diphosphate + dTDP-glucose (R02328, EC 2.7.7.24). Catalysed by glucose-1-phosphate thymidylyltransferase: rfbA (KA713_13990).
Step 2: dTDP-glucose <=> dTDP-4-oxo-6-deoxy-D-glucose. Reaction R06513.
Step 3: dTDP-4-oxo-6-deoxy-D-glucose <=> dTDP-4-dehydro-beta-L-rhamnose (R06514, EC 5.1.3.13). Catalysed by dTDP-4-dehydrorhamnose 3,5-epimerase: rfbC (KA713_13985).
Step 4: dTDP-4-dehydro-beta-L-rhamnose <=> dTDP-L-rhamnose. Reaction R02777.

Reaction sequence 4 (genes listed for only part of it)
Step 1: Pyruvate <=> (S)-2-Acetolactate. (S)-2-Acetolactate + CO2 <=> 2 Pyruvate (R00226, EC 2.2.1.6). Catalysed by acetolactate synthase I/II/III large subunit: ilvB (KA713_20065).
Step 2: (S)-2-Acetolactate <=> 3-Hydroxy-3-methyl-2-oxobutanoic acid (R05071, EC 1.1.1.86). Catalysed by ketol-acid reductoisomerase: ilvC (KA713_20075).
Step 3: 3-Hydroxy-3-methyl-2-oxobutanoic acid <=> (R)-2,3-Dihydroxy-3-methylbutanoate. (R)-2,3-Dihydroxy-3-methylbutanoate + NADP+ <=> 3-Hydroxy-3-methyl-2-oxobutanoic acid + NADPH + H+ (R04440, EC 1.1.1.86). Catalysed by ketol-acid reductoisomerase: ilvC.
Alternative to steps 2-3: (S)-2-Acetolactate => (R)-2,3-Dihydroxy-3-methylbutanoate. (R)-2,3-Dihydroxy-3-methylbutanoate + NADP+ <=> (S)-2-Acetolactate + NADPH + H+ (R04439, EC 1.1.1.86). Catalysed by ketol-acid reductoisomerase: ilvC.
Step 4: (R)-2,3-Dihydroxy-3-methylbutanoate <=> 3-Methyl-2-oxobutanoic acid. (R)-2,3-Dihydroxy-3-methylbutanoate <=> 3-Methyl-2-oxobutanoic acid + H2O (R04441, EC 4.2.1.9). Catalysed by dihydroxy-acid dehydratase: ilvD (KA713_20060).
Step 5: 3-Methyl-2-oxobutanoic acid <=> L-Valine. Reaction R01214.
Step 6: New starting compound: 2-Oxobutanoate <=> (S)-2-Aceto-2-hydroxybutanoate. Pyruvate + 2-Oxobutanoate <=> (S)-2-Aceto-2-hydroxybutanoate + CO2 (R08648, EC 2.2.1.6). Catalysed by acetolactate synthase I/II/III large subunit: ilvB.
Step 7: (S)-2-Aceto-2-hydroxybutanoate <=> (R)-3-Hydroxy-3-methyl-2-oxopentanoate (R05069, EC 1.1.1.86). Catalysed by ketol-acid reductoisomerase: ilvC.
Step 8: (R)-3-Hydroxy-3-methyl-2-oxopentanoate <=> (R)-2,3-Dihydroxy-3-methylpentanoate. (R)-2,3-Dihydroxy-3-methylpentanoate + NADP+ <=> (R)-3-Hydroxy-3-methyl-2-oxopentanoate + NADPH + H+ (R05068, EC 1.1.1.86). Catalysed by ketol-acid reductoisomerase: ilvC.
Step 9: (R)-2,3-Dihydroxy-3-methylpentanoate <=> (S)-3-Methyl-2-oxopentanoic acid. (R)-2,3-Dihydroxy-3-methylpentanoate <=> (S)-3-Methyl-2-oxopentanoic acid + H2O (R05070, EC 4.2.1.9). Catalysed by dihydroxy-acid dehydratase: ilvD.
Step 10: (S)-3-Methyl-2-oxopentanoic acid <=> L-Isoleucine. Reaction R02199.

Reaction sequence 5 (genes listed for only part of it)
Step 1: L-Aspartate <=> 4-Phospho-L-aspartate. ATP + L-Aspartate <=> ADP + 4-Phospho-L-aspartate (R00480, EC 2.7.2.4). Catalysed by bifunctional aspartokinase / homoserine dehydrogenase 1: thrA (KA713_03010).
Step 2: 4-Phospho-L-aspartate <=> L-Aspartate 4-semialdehyde. Reaction R02291.
Step 3: L-Aspartate 4-semialdehyde <=> L-Homoserine. L-Homoserine + NAD+ <=> L-Aspartate 4-semialdehyde + NADH + H+ (R01773, EC 1.1.1.3). Catalysed by bifunctional aspartokinase / homoserine dehydrogenase 1: thrA. Alternatively: L-Homoserine + NADP+ <=> L-Aspartate 4-semialdehyde + NADPH + H+ (R01775, EC 1.1.1.3). Catalysed by bifunctional aspartokinase / homoserine dehydrogenase 1: thrA.
Step 4: L-Homoserine <=> O-Phospho-L-homoserine. Reaction R01771.
Step 5: O-Phospho-L-homoserine <=> L-Threonine. O-Phospho-L-homoserine + H2O <=> L-Threonine + Orthophosphate (R01466, EC 4.2.3.1). Catalysed by threonine synthase: thrC (KA713_03000).

Further reactions
OPC8-CoA <=> trans-2-Enoyl-OPC8-CoA. OPC8-CoA + FAD <=> trans-2-Enoyl-OPC8-CoA + FADH2 (R07888, EC 1.3.3.6). Catalysed by acyl-CoA oxidase: KA713_11610.
OPC6-CoA <=> trans-2-Enoyl-OPC6-CoA. OPC6-CoA + FAD <=> trans-2-Enoyl-OPC6-CoA + FADH2 (R07892, EC 1.3.3.6). Catalysed by acyl-CoA oxidase: KA713_11610.
OPC4-CoA <=> trans-2-Enoyl-OPC4-CoA. OPC4-CoA + FAD <=> trans-2-Enoyl-OPC4-CoA + FADH2 (R07896, EC 1.3.3.6). Catalysed by acyl-CoA oxidase: KA713_11610.
15-cis-Phytoene <=> all-trans-Phytofluene. 15-cis-Phytoene + Acceptor <=> all-trans-Phytofluene + Reduced acceptor (R09692, EC 1.3.99.28, 1.3.99.29, 1.3.99.31). Catalysed by phytoene desaturase: crtI (KA713_06920).
all-trans-Phytofluene <=> all-trans-zeta-Carotene. all-trans-Phytofluene + Acceptor <=> all-trans-zeta-Carotene + Reduced acceptor (R04787, EC 1.3.99.28, 1.3.99.29, 1.3.99.31). Catalysed by phytoene desaturase: crtI.
all-trans-zeta-Carotene <=> all-trans-Neurosporene. all-trans-zeta-Carotene + Reduced acceptor + Oxygen <=> all-trans-Neurosporene + 2 H2O + Acceptor (R04798, EC 1.3.99.26, 1.3.99.28, 1.3.99.31). Catalysed by phytoene desaturase: crtI.
all-trans-Neurosporene <=> Lycopene. all-trans-Neurosporene + Reduced acceptor + Oxygen <=> Lycopene + Acceptor + 2 H2O (R04800, EC 1.3.99.26, 1.3.99.31). Catalysed by phytoene desaturase: crtI.
Isopentenyl diphosphate <=> Dimethylallyl diphosphate (R01123, EC 5.3.3.2). Catalysed by isopentenyl-diphosphate Delta-isomerase: idi (KA713_06930).
(1R,6R)-6-Hydroxy-2-succinylcyclohexa-2,4-diene-1-carboxylate <=> 2-Succinylbenzoate. 2-Succinylbenzoate + H2O <=> (1R,6R)-6-Hydroxy-2-succinylcyclohexa-2,4-diene-1-carboxylate (R04031, EC 4.2.1.113). Catalysed by o-succinylbenzoate synthase: KA713_06705.
2-Succinylbenzoyl-CoA <=> 1,4-Dihydroxy-2-naphthoyl-CoA. 2-Succinylbenzoyl-CoA <=> 1,4-Dihydroxy-2-naphthoyl-CoA + H2O (R07263, EC 4.1.3.36). Catalysed by naphthoate synthase: menB (KA713_19140).
1,4-Dihydroxy-2-naphthoyl-CoA <=> 1,4-Dihydroxy-2-naphthoate. 1,4-Dihydroxy-2-naphthoyl-CoA + H2O <=> 1,4-Dihydroxy-2-naphthoate + CoA (R07262, EC 3.1.2.28). Catalysed by 1,4-dihydroxy-2-naphthoyl-CoA hydrolase: KA713_03105.
Glycine <=> Ammonia. Glycine + Tetrahydrofolate + NAD+ <=> 5,10-Methylenetetrahydrofolate + Ammonia + CO2 + NADH + H+ (R01221, EC 1.4.1.27). Catalysed by glycine cleavage system P protein (glycine dehydrogenase): gcvP (KA713_17660); dihydrolipoyl dehydrogenase: lpdA (KA713_12740), lpdA (KA713_19760); glycine cleavage system T protein (aminomethyltransferase): gcvT (KA713_21260); glycine cleavage system H protein: gcvH (KA713_18510).
GTP <=> 2,5-Diamino-6-(5-phospho-D-ribosylamino)pyrimidin-4(3H)-one. GTP + 4 H2O <=> Formate + 2,5-Diamino-6-(5-phospho-D-ribosylamino)pyrimidin-4(3H)-one + 2 Orthophosphate (R00425, EC 3.5.4.25). Catalysed by 3,4-dihydroxy 2-butanone 4-phosphate synthase / GTP cyclohydrolase II: KA713_20225.
2,5-Diamino-6-(5-phospho-D-ribosylamino)pyrimidin-4(3H)-one <=> 5-Amino-6-(5'-phosphoribosylamino)uracil. 2,5-Diamino-6-(5-phospho-D-ribosylamino)pyrimidin-4(3H)-one + H2O <=> 5-Amino-6-(5'-phosphoribosylamino)uracil + Ammonia (R03459, EC 3.5.4.26). Catalysed by diaminohydroxyphosphoribosylaminopyrimidine deaminase / 5-amino-6-(5-phosphoribosylamino)uracil reductase: ribD (KA713_12645).
5-Amino-6-(5'-phosphoribosylamino)uracil <=> 5-Amino-6-(5'-phospho-D-ribitylamino)uracil. 5-Amino-6-(5'-phospho-D-ribitylamino)uracil + NADP+ <=> 5-Amino-6-(5'-phosphoribosylamino)uracil + NADPH + H+ (R03458, EC 1.1.1.193). Catalysed by diaminohydroxyphosphoribosylaminopyrimidine deaminase / 5-amino-6-(5-phosphoribosylamino)uracil reductase: ribD.
D-Ribulose 5-phosphate <=> L-3,4-Dihydroxybutan-2-one 4-phosphate. D-Ribulose 5-phosphate <=> L-3,4-Dihydroxybutan-2-one 4-phosphate + Formate (R07281, EC 4.1.99.12). Catalysed by 3,4-dihydroxy 2-butanone 4-phosphate synthase / GTP cyclohydrolase II: KA713_20225.
Riboflavin <=> FMN. ATP + Riboflavin <=> ADP + FMN (R00549, EC 2.7.1.26). Catalysed by riboflavin kinase / FMN adenylyltransferase: KA713_21440.
FMN <=> FAD. ATP + FMN <=> Diphosphate + FAD (R00161, EC 2.7.7.2). Catalysed by riboflavin kinase / FMN adenylyltransferase: KA713_21440.
Demethylmenaquinol <=> Menaquinol. Demethylmenaquinol + S-Adenosyl-L-methionine <=> Menaquinol + S-Adenosyl-L-homocysteine (R09736, EC 2.1.1.163). Catalysed by demethylmenaquinone methyltransferase / 2-methoxy-6-polyprenyl-1,4-benzoquinol methylase: ubiE (KA713_04650).
2-Methoxy-6-all-trans-polyprenyl-1,4-benzoquinol <=> 5-Methoxy-2-methyl-3-(all-trans-polyprenyl)benzene-1,4-diol. S-Adenosyl-L-methionine + 2-Methoxy-6-all-trans-polyprenyl-1,4-benzoquinol <=> S-Adenosyl-L-homocysteine + 5-Methoxy-2-methyl-3-(all-trans-polyprenyl)benzene-1,4-diol (R09737, EC 2.1.1.201). Catalysed by demethylmenaquinone methyltransferase / 2-methoxy-6-polyprenyl-1,4-benzoquinol methylase: ubiE.
D-Mannose 6-phosphate <=> D-Mannose 1-phosphate (R01818, EC 5.4.2.8). Catalysed by phosphomannomutase: glmM (KA713_12805).
2-Phospho-4-(cytidine 5'-diphospho)-2-C-methyl-D-erythritol <=> 2-C-Methyl-D-erythritol 2,4-cyclodiphosphate. 2-Phospho-4-(cytidine 5'-diphospho)-2-C-methyl-D-erythritol <=> 2-C-Methyl-D-erythritol 2,4-cyclodiphosphate + CMP (R05637, EC 4.6.1.12). Catalysed by 2-C-methyl-D-erythritol 2,4-cyclodiphosphate synthase: KA713_13305.
2-C-Methyl-D-erythritol 2,4-cyclodiphosphate <=> 1-Hydroxy-2-methyl-2-butenyl 4-diphosphate. 2-C-Methyl-D-erythritol 2,4-cyclodiphosphate + 2 Reduced ferredoxin <=> 1-Hydroxy-2-methyl-2-butenyl 4-diphosphate + H2O + 2 Oxidized ferredoxin (R08689, EC 1.17.7.1). Catalysed by (E)-4-hydroxy-3-methylbut-2-enyl-diphosphate synthase: ispG (KA713_03555).
2-C-Methyl-D-erythritol 2,4-cyclodiphosphate <=> 1-Hydroxy-2-methyl-2-butenyl 4-diphosphate. 1-Hydroxy-2-methyl-2-butenyl 4-diphosphate + H2O + Oxidized flavodoxin <=> 2-C-Methyl-D-erythritol 2,4-cyclodiphosphate + Reduced flavodoxin (R10859, EC 1.17.7.3). Catalysed by (E)-4-hydroxy-3-methylbut-2-enyl-diphosphate synthase: ispG.
Indoleglycerol phosphate <=> Indole. Indoleglycerol phosphate <=> Indole + D-Glyceraldehyde 3-phosphate (R02340, EC 4.2.1.20). Catalysed by tryptophan synthase alpha chain: KA713_05400; tryptophan synthase beta chain: trpB (KA713_05405).
L-Methionine <=> S-Adenosyl-L-methionine. Orthophosphate + Diphosphate + S-Adenosyl-L-methionine <=> ATP + L-Methionine + H2O (R00177, EC 2.5.1.6). Catalysed by S-adenosylmethionine synthetase: metK (KA713_13240).
(2S,4S)-4-Hydroxy-2,3,4,5-tetrahydrodipicolinate <=> 2,3,4,5-Tetrahydrodipicolinate. 2,3,4,5-Tetrahydrodipicolinate + NAD+ + H2O <=> (2S,4S)-4-Hydroxy-2,3,4,5-tetrahydrodipicolinate + NADH + H+ (R04198, EC 1.17.1.8). Catalysed by 4-hydroxy-tetrahydrodipicolinate reductase: dapB (KA713_08460).
(2S,4S)-4-Hydroxy-2,3,4,5-tetrahydrodipicolinate <=> 2,3,4,5-Tetrahydrodipicolinate. 2,3,4,5-Tetrahydrodipicolinate + NADP+ + H2O <=> (2S,4S)-4-Hydroxy-2,3,4,5-tetrahydrodipicolinate + NADPH + H+ (R04199, EC 1.17.1.8). Catalysed by 4-hydroxy-tetrahydrodipicolinate reductase: dapB.
2-Dehydro-3-deoxy-D-arabino-heptonate 7-phosphate <=> 3-Dehydroquinate. 2-Dehydro-3-deoxy-D-arabino-heptonate 7-phosphate <=> 3-Dehydroquinate + Orthophosphate (R03083, EC 4.2.3.4). Catalysed by 3-dehydroquinate synthase: aroB (KA713_10990).
3-Dehydroquinate <=> 3-Dehydroshikimate. 3-Dehydroquinate <=> 3-Dehydroshikimate + H2O (R03084, EC 4.2.1.10). Catalysed by 3-dehydroquinate dehydratase II: aroQ (KA713_19475).
5-O-(1-Carboxyvinyl)-3-phosphoshikimate <=> Chorismate. 5-O-(1-Carboxyvinyl)-3-phosphoshikimate <=> Chorismate + Orthophosphate (R01714, EC 4.2.3.5). Catalysed by chorismate synthase: aroC (KA713_13350).
(S)-Malate <=> Oxaloacetate. (S)-Malate + NAD+ <=> Oxaloacetate + NADH + H+ (R00342, EC 1.1.1.37). Catalysed by malate dehydrogenase: mdh (KA713_00560).
Amylose <=> Starch (R02110, EC 2.4.1.18). Catalysed by 1,4-alpha-glucan branching enzyme: glgB (KA713_03875).
L-Glutamine <=> Carbamoyl phosphate. 2 ATP + L-Glutamine + HCO3- + H2O <=> 2 ADP + Orthophosphate + L-Glutamate + Carbamoyl phosphate (R00575, EC 6.3.5.5). Catalysed by carbamoyl-phosphate synthase small subunit: carA (KA713_12095).
L-Citrulline <=> N-(L-Arginino)succinate. ATP + L-Citrulline + L-Aspartate <=> AMP + Diphosphate + N-(L-Arginino)succinate (R01954, EC 6.3.4.5). Catalysed by argininosuccinate synthase: argG (KA713_05555).
N-(L-Arginino)succinate <=> L-Arginine. N-(L-Arginino)succinate <=> Fumarate + L-Arginine (R01086, EC 4.3.2.1). Catalysed by argininosuccinate lyase: argH (KA713_05595).
Chorismate <=> Anthranilate. Chorismate + Ammonia <=> Anthranilate + Pyruvate + H2O (R00985, EC 4.1.3.27). Catalysed by anthranilate synthase component II: KA713_05425.
Chorismate <=> Anthranilate. Chorismate + L-Glutamine <=> Anthranilate + Pyruvate + L-Glutamate (R00986, EC 4.1.3.27). Catalysed by anthranilate synthase component II: KA713_05425.
1-(2-Carboxyphenylamino)-1-deoxy-D-ribulose 5-phosphate <=> Indoleglycerol phosphate. 1-(2-Carboxyphenylamino)-1-deoxy-D-ribulose 5-phosphate <=> Indoleglycerol phosphate + CO2 + H2O (R03508, EC 4.1.1.48). Catalysed by indole-3-glycerol phosphate synthase: trpC (KA713_05415).
Indoleglycerol phosphate <=> L-Tryptophan. L-Serine + Indoleglycerol phosphate <=> L-Tryptophan + D-Glyceraldehyde 3-phosphate + H2O (R02722, EC 4.2.1.20). Catalysed by tryptophan synthase alpha chain: KA713_05400; tryptophan synthase beta chain: trpB.
3-Methyl-2-oxobutanoic acid <=> 2-Dehydropantoate. 5,10-Methylenetetrahydrofolate + 3-Methyl-2-oxobutanoic acid + H2O <=> Tetrahydrofolate + 2-Dehydropantoate (R01226, EC 2.1.2.11). Catalysed by 3-methyl-2-oxobutanoate hydroxymethyltransferase: panB (KA713_11160).
Phenylpyruvate <=> L-Phenylalanine. L-Phenylalanine + 2-Oxoglutarate <=> Phenylpyruvate + L-Glutamate (R00694, EC 2.6.1.9). Catalysed by histidinol-phosphate aminotransferase: hisC.
Acyl-carrier protein + Malonyl-CoA <=> Malonyl-[acyl-carrier protein]. Malonyl-CoA + Acyl-carrier protein <=> CoA + Malonyl-[acyl-carrier protein] (R01626, EC 2.3.1.39). Catalysed by [acyl-carrier-protein] S-malonyltransferase: fabD (KA713_19415).
Acetyl-CoA <=> Malonyl-CoA. ATP + Acetyl-CoA + HCO3- <=> ADP + Orthophosphate + Malonyl-CoA (R00742, EC 6.4.1.2). Catalysed by acetyl-CoA carboxylase, biotin carboxylase subunit: accC (KA713_01955); acetyl-CoA carboxylase biotin carboxyl carrier protein: accB (KA713_01950).
Acetaldehyde <=> Acetate. Acetaldehyde + NAD+ + H2O <=> Acetate + NADH + H+ (R00710, EC 1.2.1.3). Catalysed by aldehyde dehydrogenase (NAD+): KA713_15010.
Acetate <=> Acetyl-CoA. ATP + Acetate + CoA <=> AMP + Diphosphate + Acetyl-CoA (R00235, EC 6.2.1.1). Catalysed by acetyl-CoA synthetase: acs (KA713_13410).
cis-beta-D-Glucosyl-2-hydroxycinnamate <=> cis-2-Hydroxycinnamate. cis-beta-D-Glucosyl-2-hydroxycinnamate + H2O <=> cis-2-Hydroxycinnamate + D-Glucose (R04998, EC 3.2.1.21). Catalysed by beta-glucosidase: bglX (KA713_16945).
Malonyl-CoA <=> Dodecanoyl-[acyl-carrier protein]. Malonyl-CoA + Acetyl-CoA <=> Dodecanoyl-[acyl-carrier protein] (R11671). Catalysed by [acyl-carrier-protein] S-malonyltransferase: fabD.
Pyruvate <=> Phosphoenolpyruvate. ATP + Pyruvate <=> ADP + Phosphoenolpyruvate (R00200, EC 2.7.1.40). Catalysed by pyruvate kinase: pyk (KA713_21690).
Pyruvate <=> Acetyl-CoA. Pyruvate + CoA + NAD+ <=> Acetyl-CoA + CO2 + NADH + H+ (R00209, EC 1.2.1.104). Catalysed by pyruvate dehydrogenase E1 component subunit alpha: pdhA (KA713_11725); pyruvate dehydrogenase E1 component subunit beta: KA713_04210; dihydrolipoyl dehydrogenase: lpdA; pyruvate dehydrogenase E2 component (dihydrolipoyllysine-residue acetyltransferase): KA713_21170.
Sinapyl alcohol <=> Syringyl lignin (R03919, EC 1.11.1.21). Catalysed by catalase-peroxidase: katG (KA713_06055).
L-Tyrosine <=> 3-(4-Hydroxyphenyl)pyruvate. L-Tyrosine + 2-Oxoglutarate <=> 3-(4-Hydroxyphenyl)pyruvate + L-Glutamate (R00734, EC 2.6.1.9). Catalysed by histidinol-phosphate aminotransferase: hisC.
Coniferyl alcohol <=> Guaiacyl lignin (R02596, EC 1.11.1.21). Catalysed by catalase-peroxidase: katG.
4-Coumaryl alcohol <=> p-Hydroxyphenyl lignin (R04007, EC 1.11.1.21). Catalysed by catalase-peroxidase: katG.
Dimethylallyl diphosphate <=> tRNA containing 6-isopentenyladenosine. Dimethylallyl diphosphate + tRNA adenine <=> Diphosphate + tRNA containing 6-isopentenyladenosine (R01122, EC 2.5.1.75). Catalysed by tRNA dimethylallyltransferase: miaA (KA713_00335).
2-Oxoglutarate <=> Succinyl-CoA. 2-Oxoglutarate + CoA + NAD+ <=> Succinyl-CoA + CO2 + NADH + H+ (R08549, EC 1.2.1.105). Catalysed by 2-oxoglutarate dehydrogenase E1 component: KA713_19740; dihydrolipoyl dehydrogenase: lpdA.
L-Glutamate <=> 2-Oxoglutarate. 2 L-Glutamate + NADP+ <=> L-Glutamine + 2-Oxoglutarate + NADPH + H+ (R00114, EC 1.4.1.13). Catalysed by glutamate synthase (NADPH) large chain: gltB (KA713_15015).
N-Acetyl-L-glutamate <=> N-Acetyl-L-glutamate 5-phosphate. ATP + N-Acetyl-L-glutamate <=> ADP + N-Acetyl-L-glutamate 5-phosphate (R02649, EC 2.7.2.8). Catalysed by acetylglutamate kinase: argB (KA713_05580).
Heme <=> Heme O. Heme + H2O + trans,trans-Farnesyl diphosphate <=> Heme O + Diphosphate (R07411, EC 2.5.1.141). Catalysed by heme o synthase: cyoE (KA713_03450).
3-Phospho-D-glycerate <=> 3-Phosphonooxypyruvate. 3-Phospho-D-glycerate + NAD+ <=> 3-Phosphonooxypyruvate + NADH + H+ (R01513, EC 1.1.1.95). Catalysed by D-3-phosphoglycerate dehydrogenase / 2-oxoglutarate reductase: serA (KA713_05700).
L-Serine <=> Pyruvate. L-Serine <=> Pyruvate + Ammonia (R00220, EC 4.3.1.17). Catalysed by L-serine dehydratase: sdaAA (KA713_17635), sdaAB (KA713_20900).
L-Homocysteine <=> L-Methionine. 5-Methyltetrahydrofolate + L-Homocysteine <=> Tetrahydrofolate + L-Methionine (R00946, EC 2.1.1.13). Catalysed by 5-methyltetrahydrofolate--homocysteine methyltransferase: metH (KA713_04390).
2-(2'-Methylthio)ethylmalic acid <=> 3-(2'-Methylthio)ethylmalic acid (R08620, EC 4.2.1.170). Catalysed by 3-isopropylmalate/(R)-2-methylmalate dehydratase large subunit: leuC.
2-Phospho-D-glycerate <=> Phosphoenolpyruvate. 2-Phospho-D-glycerate <=> Phosphoenolpyruvate + H2O (R00658, EC 4.2.1.11). Catalysed by enolase 1/2/3: eno (KA713_12085).
Ammonia <=> L-Glutamine. L-Glutamine + H2O <=> L-Glutamate + Ammonia (R00256, EC 6.3.5.5). Catalysed by carbamoyl-phosphate synthase small subunit: carA.
L-Proline <=> (S)-1-Pyrroline-5-carboxylate. L-Proline + NAD+ <=> (S)-1-Pyrroline-5-carboxylate + NADH + H+ (R01248, EC 1.5.1.2). Catalysed by pyrroline-5-carboxylate reductase: proC (KA713_17320).
L-Proline <=> (S)-1-Pyrroline-5-carboxylate. L-Proline + NADP+ <=> (S)-1-Pyrroline-5-carboxylate + NADPH + H+ (R01251, EC 1.5.1.2). Catalysed by pyrroline-5-carboxylate reductase: proC.
ATP + Glycerol <=> ADP + sn-Glycerol 3-phosphate (R00847, EC 2.7.1.30). Catalysed by glycerol kinase: glpK (KA713_01860).
Links D-Glyceraldehyde and D-Glycerate. D-Glyceraldehyde + NAD+ + H2O <=> D-Glycerate + NADH + H+ (R01752, EC 1.2.1.3). Catalysed by aldehyde dehydrogenase (NAD+): KA713_15010.
CDP-diacylglycerol <=> Phosphatidylserine. CDP-diacylglycerol + L-Serine <=> CMP + Phosphatidylserine (R01800, EC 2.7.8.8). Catalysed by CDP-diacylglycerol---serine O-phosphatidyltransferase: pssA (KA713_17920).
1,2-Diacyl-sn-glycerol <=> Phosphatidate. ATP + 1,2-Diacyl-sn-glycerol <=> ADP + Phosphatidate (R02240, EC 2.7.1.107). Catalysed by diacylglycerol kinase (ATP): KA713_00405.
L-Ornithine <=> L-Glutamate 5-semialdehyde. L-Ornithine + 2-Oxoglutarate <=> L-Glutamate 5-semialdehyde + L-Glutamate (R00667, EC 2.6.1.13). Catalysed by ornithine--oxo-acid transaminase: rocD (KA713_13490).
sn-Glycerol 3-phosphate <=> Glycerone phosphate. sn-Glycerol 3-phosphate + FAD <=> Glycerone phosphate + FADH2 (R00848, EC 1.1.5.3). Catalysed by glycerol-3-phosphate dehydrogenase: glpD (KA713_04185).
2-Polyprenyl-6-methoxy-1,4-benzoquinone <=> 2-Polyprenyl-3-methyl-6-methoxy-1,4-benzoquinone. 2-Polyprenyl-6-methoxy-1,4-benzoquinone + S-Adenosyl-L-methionine <=> 2-Polyprenyl-3-methyl-6-methoxy-1,4-benzoquinone + S-Adenosyl-L-homocysteine (R08774). Catalysed by demethylmenaquinone methyltransferase / 2-methoxy-6-polyprenyl-1,4-benzoquinol methylase: ubiE.
D-Fructose 6-phosphate <=> D-Fructose 1,6-bisphosphate. ATP + D-Fructose 6-phosphate <=> ADP + D-Fructose 1,6-bisphosphate (R00756, EC 2.7.1.11). Catalysed by 6-phosphofructokinase 1: pfkA (KA713_05320).
D-Fructose 1,6-bisphosphate <=> Glycerone phosphate + D-Glyceraldehyde 3-phosphate (R01068, EC 4.1.2.13). Catalysed by fructose-bisphosphate aldolase, class I: KA713_19690.
D-Glyceraldehyde 3-phosphate <=> 3-Phospho-D-glyceroyl phosphate. D-Glyceraldehyde 3-phosphate + Orthophosphate + NAD+ <=> 3-Phospho-D-glyceroyl phosphate + NADH + H+ (R01061, EC 1.2.1.12). Catalysed by glyceraldehyde 3-phosphate dehydrogenase (phosphorylating): gap (KA713_11500).
D-Glyceraldehyde 3-phosphate + D-Fructose 6-phosphate <=> D-Erythrose 4-phosphate + D-Xylulose 5-phosphate. D-Fructose 6-phosphate + D-Glyceraldehyde 3-phosphate <=> D-Erythrose 4-phosphate + D-Xylulose 5-phosphate (R01067, EC 2.2.1.1). Catalysed by transketolase: KA713_11325, KA713_15995.
D-Glyceraldehyde 3-phosphate + Sedoheptulose 7-phosphate <=> D-Xylulose 5-phosphate + D-Ribose 5-phosphate. Sedoheptulose 7-phosphate + D-Glyceraldehyde 3-phosphate <=> D-Ribose 5-phosphate + D-Xylulose 5-phosphate (R01641, EC 2.2.1.1). Catalysed by transketolase: KA713_11325, KA713_15995.
D-Ribose 5-phosphate <=> D-Ribulose 5-phosphate (R01056, EC 5.3.1.6). Catalysed by ribose 5-phosphate isomerase B: rpiB (KA713_14765).
D-Glyceraldehyde 3-phosphate + Sedoheptulose 7-phosphate <=> D-Erythrose 4-phosphate + D-Fructose 6-phosphate. Sedoheptulose 7-phosphate + D-Glyceraldehyde 3-phosphate <=> D-Erythrose 4-phosphate + D-Fructose 6-phosphate (R08575, EC 2.2.1.2). Catalysed by transaldolase: fsa (KA713_04670).
D-Fructose 6-phosphate <=> D-Fructose 1,6-bisphosphate. D-Fructose 1,6-bisphosphate + H2O <=> D-Fructose 6-phosphate + Orthophosphate (R00762, EC 3.1.3.11). Catalysed by fructose-1,6-bisphosphatase I: fbp (KA713_05470).
2-Oxoadipate <=> Glutaryl-CoA. 2-Oxoadipate + CoA + NAD+ <=> Glutaryl-CoA + CO2 + NADH + H+ (R01933, EC 1.2.1.-). Catalysed by dihydrolipoyl dehydrogenase: lpdA.
Indole <=> L-Tryptophan. L-Serine + Indole <=> L-Tryptophan + H2O (R00674, EC 4.2.1.20). Catalysed by tryptophan synthase alpha chain: KA713_05400; tryptophan synthase beta chain: trpB.
L-Arginine <=> Agmatine. L-Arginine <=> Agmatine + CO2 (R00566, EC 4.1.1.19). Catalysed by arginine decarboxylase: KA713_19245.
Agmatine <=> N-Carbamoylputrescine. Agmatine + H2O <=> N-Carbamoylputrescine + Ammonia (R01416, EC 3.5.3.12). Catalysed by agmatine deiminase: KA713_12900.
(S)-Malate <=> Oxaloacetate. (S)-Malate + Quinone <=> Oxaloacetate + Hydroquinone (R00361, EC 1.1.5.4). Catalysed by malate dehydrogenase (quinone): mqo (KA713_15065).
alpha-D-Glucose 6-phosphate <=> beta-D-Glucose 6-phosphate (R02739, EC 5.3.1.9). Catalysed by glucose-6-phosphate isomerase: pgi (KA713_05315).
6-Phospho-D-gluconate <=> D-Ribulose 5-phosphate. 6-Phospho-D-gluconate + NADP+ <=> D-Ribulose 5-phosphate + CO2 + NADPH + H+ (R01528, EC 1.1.1.44). Catalysed by 6-phosphogluconate dehydrogenase: gnd (KA713_08740).
6-Phospho-D-gluconate <=> D-Ribulose 5-phosphate. 6-Phospho-D-gluconate + NAD+ <=> D-Ribulose 5-phosphate + CO2 + NADH + H+ (R10221, EC 1.1.1.343). Catalysed by 6-phosphogluconate dehydrogenase: gnd.
alpha-D-Glucose 6-phosphate <=> beta-D-Fructose 6-phosphate (R02740, EC 5.3.1.9). Catalysed by glucose-6-phosphate isomerase: pgi.
alpha-D-Glucose 6-phosphate <=> D-Fructose 6-phosphate (R13199, EC 5.3.1.9). Catalysed by glucose-6-phosphate isomerase: pgi.
D-Glucose 6-phosphate <=> D-Glucose. ATP + D-Glucose <=> ADP + D-Glucose 6-phosphate (R00299, EC 2.7.1.2). Catalysed by glucokinase: KA713_05325.
D-Gluconic acid <=> 6-Phospho-D-gluconate. ATP + D-Gluconic acid <=> ADP + 6-Phospho-D-gluconate (R01737, EC 2.7.1.12). Catalysed by gluconokinase: KA713_08725.
D-Glucose 6-phosphate <=> D-Fructose 6-phosphate (R00771, EC 5.3.1.9). Catalysed by glucose-6-phosphate isomerase: pgi.
Starch <=> D-Glucose 1-phosphate. Starch + Orthophosphate <=> Amylose + D-Glucose 1-phosphate (R02111, EC 2.4.1.1). Catalysed by glycogen phosphorylase: glgP (KA713_01800).
Starch <=> Maltose + Dextrin. Starch <=> Dextrin + Maltose (R02112, EC 3.2.1.1). Catalysed by maltose alpha-D-glucosyltransferase / alpha-amylase: treS (KA713_03870).
Maltodextrin <=> Maltose. Maltodextrin + H2O <=> Maltose (R11262, EC 3.2.1.1). Catalysed by maltose alpha-D-glucosyltransferase / alpha-amylase: treS.
L-Homoserine <=> O-Succinyl-L-homoserine. Succinyl-CoA + L-Homoserine <=> CoA + O-Succinyl-L-homoserine (R01777, EC 2.3.1.46). Catalysed by homoserine O-acetyltransferase/O-succinyltransferase: metX (KA713_12720).
O-Succinyl-L-homoserine <=> Succinate + L-Cystathionine. O-Succinyl-L-homoserine + L-Cysteine <=> L-Cystathionine + Succinate (R03260, EC 2.5.1.48). Catalysed by cystathionine gamma-synthase: KA713_14320.
Succinate <=> Succinyl-CoA. ATP + Succinate + CoA <=> ADP + Orthophosphate + Succinyl-CoA (R00405, EC 6.2.1.5). Catalysed by succinyl-CoA synthetase alpha subunit: sucD (KA713_18260); succinyl-CoA synthetase beta subunit: sucC (KA713_20725).
Aminofructose 6-phosphate <=> Iminoerythrose 4-phosphate. Aminofructose 6-phosphate + D-Ribose 5-phosphate <=> Iminoerythrose 4-phosphate + Sedoheptulose 7-phosphate (R06590, EC 2.2.1.1). Catalysed by transketolase: KA713_11325, KA713_15995.
IMP <=> 1-(5'-Phosphoribosyl)-5-formamido-4-imidazolecarboxamide. IMP + H2O <=> 1-(5'-Phosphoribosyl)-5-formamido-4-imidazolecarboxamide (R01127, EC 3.5.4.10). Catalysed by phosphoribosylaminoimidazolecarboxamide formyltransferase / IMP cyclohydrolase: purH (KA713_13010).
IMP <=> Xanthosine 5'-phosphate. IMP + NAD+ + H2O <=> Xanthosine 5'-phosphate + NADH + H+ (R01130, EC 1.1.1.205). Catalysed by IMP dehydrogenase: guaB (KA713_17730).
Xanthosine 5'-phosphate <=> Xanthine. Xanthosine 5'-phosphate + Diphosphate <=> Xanthine + 5-Phospho-alpha-D-ribose 1-diphosphate (R02142, EC 2.4.2.8). Catalysed by hypoxanthine phosphoribosyltransferase: hpt (KA713_18290).
Xanthosine 5'-phosphate <=> Xanthosine. Xanthosine 5'-phosphate + H2O <=> Xanthosine + Orthophosphate (R02719, EC 3.1.3.5). Catalysed by 5'-nucleotidase: KA713_20120; 5'/3'-nucleotidase: surE (KA713_20235).
Butanoyl-CoA <=> Crotonoyl-CoA. Butanoyl-CoA + FAD <=> FADH2 + Crotonoyl-CoA (R01175, EC 1.3.3.6, 1.3.8.1). Catalysed by acyl-CoA oxidase: KA713_11610; butyryl-CoA dehydrogenase: KA713_17115.
beta-D-Glucose <=> beta-D-Glucose 6-phosphate. ATP + beta-D-Glucose <=> ADP + beta-D-Glucose 6-phosphate (R01600, EC 2.7.1.2). Catalysed by glucokinase: KA713_05325.
alpha-D-Glucose <=> alpha-D-Glucose 6-phosphate. ATP + alpha-D-Glucose <=> ADP + alpha-D-Glucose 6-phosphate (R01786, EC 2.7.1.2). Catalysed by glucokinase: KA713_05325.
N-Acetylornithine <=> N-Acetyl-L-glutamate 5-semialdehyde. N-Acetylornithine + 2-Oxoglutarate <=> N-Acetyl-L-glutamate 5-semialdehyde + L-Glutamate (R02283, EC 2.6.1.11). Catalysed by acetylornithine/N-succinyldiaminopimelate aminotransferase: KA713_05570.
Prunasin <=> Mandelonitrile. Prunasin + H2O <=> Mandelonitrile + D-Glucose (R02558, EC 3.2.1.21). Catalysed by beta-glucosidase: bglX.
Prunasin <=> Amygdalin. Prunasin + D-Glucose <=> Amygdalin + H2O (R02985, EC 3.2.1.21). Catalysed by beta-glucosidase: bglX.
(S)-2-Methylbutanoyl-CoA <=> 2-Methylbut-2-enoyl-CoA. (S)-2-Methylbutanoyl-CoA + Acceptor <=> 2-Methylbut-2-enoyl-CoA + Reduced acceptor (R03172, EC 1.3.8.1). Catalysed by butyryl-CoA dehydrogenase: KA713_17115.
5-Phosphoribosylamine <=> 5'-Phosphoribosylglycinamide. ATP + 5-Phosphoribosylamine + Glycine <=> ADP + Orthophosphate + 5'-Phosphoribosylglycinamide (R04144, EC 6.3.4.13). Catalysed by phosphoribosylamine---glycine ligase: purD (KA713_13065).
5'-Phosphoribosylglycinamide <=> 5'-Phosphoribosyl-N-formylglycinamide. 10-Formyltetrahydrofolate + 5'-Phosphoribosylglycinamide <=> Tetrahydrofolate + 5'-Phosphoribosyl-N-formylglycinamide (R04325, EC 2.1.2.2). Catalysed by phosphoribosylglycinamide formyltransferase 1: purN (KA713_17565).
5'-Phosphoribosyl-N-formylglycinamide <=> 2-(Formamido)-N1-(5'-phosphoribosyl)acetamidine. ATP + 5'-Phosphoribosyl-N-formylglycinamide + L-Glutamine + H2O <=> ADP + Orthophosphate + 2-(Formamido)-N1-(5'-phosphoribosyl)acetamidine + L-Glutamate (R04463, EC 6.3.5.3). Catalysed by phosphoribosylformylglycinamidine synthase: purL (KA713_08170).
2-(Formamido)-N1-(5'-phosphoribosyl)acetamidine <=> Aminoimidazole ribotide. ATP + 2-(Formamido)-N1-(5'-phosphoribosyl)acetamidine <=> ADP + Orthophosphate + Aminoimidazole ribotide (R04208, EC 6.3.3.1). Catalysed by phosphoribosylformylglycinamidine cyclo-ligase: KA713_12800.
5-Carboxyamino-1-(5-phospho-D-ribosyl)imidazole <=> 1-(5-Phospho-D-ribosyl)-5-amino-4-imidazolecarboxylate (R07405, EC 5.4.99.18). Catalysed by 5-(carboxyamino)imidazole ribonucleotide mutase: purE (KA713_16850).
1-(5'-Phosphoribosyl)-5-amino-4-(N-succinocarboxamide)-imidazole <=> 1-(5'-Phosphoribosyl)-5-amino-4-imidazolecarboxamide. 1-(5'-Phosphoribosyl)-5-amino-4-(N-succinocarboxamide)-imidazole <=> Fumarate + 1-(5'-Phosphoribosyl)-5-amino-4-imidazolecarboxamide (R04559, EC 4.3.2.2). Catalysed by adenylosuccinate lyase: purB (KA713_07050).
1-(5'-Phosphoribosyl)-5-amino-4-imidazolecarboxamide <=> 1-(5'-Phosphoribosyl)-5-formamido-4-imidazolecarboxamide. 10-Formyltetrahydrofolate + 1-(5'-Phosphoribosyl)-5-amino-4-imidazolecarboxamide <=> Tetrahydrofolate + 1-(5'-Phosphoribosyl)-5-formamido-4-imidazolecarboxamide (R04560, EC 2.1.2.3). Catalysed by phosphoribosylaminoimidazolecarboxamide formyltransferase / IMP cyclohydrolase: purH.
5'-Phosphoribosylglycinamide <=> 5'-Phosphoribosyl-N-formylglycinamide. Formate + ATP + 5'-Phosphoribosylglycinamide <=> ADP + Orthophosphate + 5'-Phosphoribosyl-N-formylglycinamide (R06974, EC 6.3.1.21). Catalysed by phosphoribosylglycinamide formyltransferase 2: purT (KA713_02400).
2-Octaprenyl-6-methoxy-1,4-benzoquinone <=> 2-Octaprenyl-3-methyl-6-methoxy-1,4-benzoquinone. 2-Octaprenyl-6-methoxy-1,4-benzoquinone + S-Adenosyl-L-methionine <=> 2-Octaprenyl-3-methyl-6-methoxy-1,4-benzoquinone + S-Adenosyl-L-homocysteine (R04990). Catalysed by demethylmenaquinone methyltransferase / 2-methoxy-6-polyprenyl-1,4-benzoquinol methylase: ubiE.
D-Fructose <=> D-Fructose 6-phosphate. ATP + D-Fructose <=> ADP + D-Fructose 6-phosphate (R00760, EC 2.7.1.4). Catalysed by fructokinase: KA713_04170.
Enzyme N6-(dihydrolipoyl)lysine + NAD+ <=> Enzyme N6-(lipoyl)lysine + NADH + H+ (R07618, EC 1.8.1.4). Catalysed by dihydrolipoyl dehydrogenase: lpdA.

This pathway is Biosynthesis of secondary metabolites - Chryseotalea sp. WA131a.
KEGG pathway chrw01110
Class: Pathway map

Modules complete in this genome
Histidine biosynthesis, PRPP => histidine (M00026)
Leucine biosynthesis, 2-oxoisovalerate => 2-oxoisocaproate (M00432)
dTDP-L-Rha biosynthesis, Glc-1P => dTDP-L-Rha (M00793)
